One subsystem of Lactobacillus murinus strain EF-1 (Tjmoutinho/Lactobacillus), a genome-scale metabolic model of Ligilactobacillus murinus: 10 reactions and 7 genes.
The model file names no subsystems; reactions are grouped by the subsystem or pathway that their identifiers have in BiGG, VMH, KEGG or MetaCyc, so a group may be only a fragment of its pathway.

1. sn-Glycero-3-phosphocholine glycerophosphohydrolase, EC 3.1.4.2, 3.1.4.46
   H2O + Glycerophosphocholine => H+ + Glycerol-3-phosphate + Choline  (cytosol)
   Genes: 1622_._15_._peg_._518

2. sn-Glycerol-3-phosphate:NADP+ 2-oxidoreductase, EC 1.1.1.94
   NADP + Glycerol-3-phosphate <=> NADPH + H+ + Glycerone-phosphate  (cytosol)
   Genes: 1622_._15_._peg_._91 or 1622_._15_._peg_._91

3. sn-Glycerol-3-phosphate:NAD+ 2-oxidoreductase, EC 1.1.1.8, 1.1.1.94
   NAD + Glycerol-3-phosphate <=> NADH + H+ + Glycerone-phosphate  (cytosol)
   Genes: 1622_._15_._peg_._91 or 1622_._15_._peg_._91

4. Acyl-CoA:glycerone-phosphate O-acyltransferase, EC 2.3.1.42
   Glycerone-phosphate + Acyl-CoA <=> CoA + Acylglycerone phosphate  (cytosol)
   Genes: 1622_._15_._peg_._1667

5. sn-Glycerol-3-phosphate:(acceptor) 2-oxidoreductase, EC 1.1.5.3, 1.1.99.5
   FAD + H+ + Glycerol-3-phosphate <=> Glycerone-phosphate + FADH2  (cytosol)
   Genes: 1622_._15_._peg_._892

6. CTP:sn-glycerol-3-phosphate cytidylyltransferase, EC 2.7.7.39
   CTP + Glycerol-3-phosphate => PPi + CDPglycerol  (cytosol)

7. ATP:choline phosphotransferase, EC 2.7.1.32
   ATP + Choline <=> ADP + H+ + Phosphocholine  (cytosol)
   Genes: 1622_._15_._peg_._1837

8. CTP:ethanolamine-phosphate cytidylyltransferase, EC 2.7.7.14
   CTP + Phosphoethanolamine <=> PPi + CDPethanolamine  (cytosol)
   Genes: 1622_._15_._peg_._1252

9. sn-Glycero-3-phosphoethanolamine glycerophosphohydrolase, EC 3.1.4.2, 3.1.4.46
   H2O + Glycerophosphoethanolamine => H+ + Glycerol-3-phosphate + Aminoethanol  (cytosol)
   Genes: 1622_._15_._peg_._518

10. ethanolamine ammonia-lyase (acetaldehyde-forming), EC 4.3.1.7
   Aminoethanol => NH3 + Acetaldehyde  (cytosol)
   Genes: 1622_._15_._peg_._2217

Subsystem: Glycerophospholipid metabolism